One subsystem of Path2Models BMID000000141785, a genome-scale metabolic model of Arthrobacter sp. (strain FB24): 21 reactions and 55 genes.
The model assigns no subsystems; reactions are grouped by the KEGG pathway of their KEGG reaction, so a group may be only a fragment of its pathway. Arrows are two-way because the pipeline did not curate directions.

reaction | equation | compartment | EC | gene rule | PMID
D-fructose-1,6-bisphosphate D-glyceraldehyde-3-phosphate-lyase (glycerone-phosphate-forming) | D-fructofuranose 1,6-bisphosphate(4-) <-> D-glyceraldehyde 3-phosphate + glycerone phosphate | intracellular | 4.1.2.13 | Arth_0518 or Arth_1712 or MetaCyc_GHIF_281_MONOMER or MetaCyc_GHIF_528_MONOMER or MetaCyc_GHIF_1755_MONOMER | -
D-glyceraldehyde-3-phosphate:NAD+ oxidoreductase (phosphorylating) | H(+) + NADH(2-) + 3-phosphonato-D-glyceroyl phosphate(4-) <-> D-glyceraldehyde 3-phosphate + NAD(+) + phosphate | intracellular | 1.2.1.12, 1.2.1.13, 1.2.1.59 | Arth_2087 or Arth_2438 or MetaCyc_GHIF_2131_MONOMER or MetaCyc_GHIF_2491_MONOMER | -
D-glyceraldehyde-3-phosphate aldose-ketose-isomerase | glycerone phosphate <-> D-glyceraldehyde 3-phosphate | intracellular | 5.3.1.1 | Arth_0889 or Arth_2089 or MetaCyc_GHIF_912_MONOMER or MetaCyc_GHIF_2133_MONOMER | -
Sedoheptulose-7-phosphate:D-glyceraldehyde-3-phosphate glycolaldehyde transferase | sedoheptulose 7-phosphate(2-) + D-glyceraldehyde 3-phosphate <-> D-xylulose 5-phosphate(2-) + D-ribose 5-phosphate | intracellular | 2.2.1.1 | Arth_1792 or Arth_1793 or Arth_2097 or Arth_3957 or Arth_3958 or MetaCyc_GHIF_1835_MONOMER or MetaCyc_GHIF_1836_MONOMER or MetaCyc_GHIF_2141_MONOMER or MetaCyc_GHIF_4039_MONOMER or MetaCyc_GHIF_4040_MONOMER | -
D-ribose-5-phosphate aldose-ketose-isomerase | D-ribulose 5-phosphate(2-) <-> D-ribose 5-phosphate | intracellular | 5.3.1.20, 5.3.1.6 | Arth_0885 or Arth_2408 or Arth_3952 or MetaCyc_GHIF_908_MONOMER or MetaCyc_GHIF_2458_MONOMER or MetaCyc_GHIF_4034_MONOMER | -
D-Ribulose-5-phosphate 3-epimerase | D-xylulose 5-phosphate(2-) <-> D-ribulose 5-phosphate(2-) | intracellular | 5.1.3.1 | Arth_1673 or MetaCyc_GHIF_1715_MONOMER | -
ATP:D-ribulose-5-phosphate 1-phosphotransferase | H(+) + D-ribulose 1,5-bisphosphate(4-) + ADP <-> D-ribulose 5-phosphate(2-) + ATP | intracellular | 2.7.1.19 | MetaCyc_GHIF_3843_MONOMER | -
D-Fructose 6-phosphate:D-glyceraldehyde-3-phosphate glycolaldehyde transferase | D-xylulose 5-phosphate(2-) + D-erythrose 4-phosphate(2-) <-> D-glyceraldehyde 3-phosphate + beta-D-fructofuranose 6-phosphate(2-) | intracellular | 2.2.1.1 | Arth_1792 or Arth_1793 or Arth_2097 or Arth_3957 or Arth_3958 or MetaCyc_GHIF_1835_MONOMER or MetaCyc_GHIF_1836_MONOMER or MetaCyc_GHIF_2141_MONOMER or MetaCyc_GHIF_4039_MONOMER or MetaCyc_GHIF_4040_MONOMER | -
D-glyceraldehyde-3-phosphate:NADP+ oxidoreductase (phosphorylating) | H(+) + 3-phosphonato-D-glyceroyl phosphate(4-) + NADPH <-> NADP(+) + D-glyceraldehyde 3-phosphate + phosphate | intracellular | 1.2.1.13, 1.2.1.59 | Arth_2087 or Arth_2438 | -
D-Xylulose 5-phosphate D-glyceraldehyde-3-phosphate-lyase (adding phosphate; acetyl-phosphate-forming) | H2O + acetyl phosphate(2-) + D-glyceraldehyde 3-phosphate <-> D-xylulose 5-phosphate(2-) + phosphate | intracellular | 4.1.2.22, 4.1.2.9 | MetaCyc_GHIF_148_MONOMER | -
(S)-Malate:NADP+ oxidoreductase(oxaloacetate-decarboxylating) | CO(2) + pyruvate + NADPH <-> NADP(+) + (S)-malate | intracellular | 1.1.1.38, 1.1.1.39, 1.1.1.40, 4.1.1.3 | MetaCyc_GHIF_3505_MONOMER | -
(S)-malate:NAD+ oxidoreductase (decarboxylating) | NAD(+) + (S)-malate <-> NADH(2-) + CO(2) + pyruvate | intracellular | 1.1.1.38, 1.1.1.39, 1.1.1.40, 4.1.1.3 | Arth_3432 or Arth_3994 or MetaCyc_GHIF_3505_MONOMER or MetaCyc_GHIF_4076_MONOMER | -
phosphate:oxaloacetate carboxy-lyase (adding phosphate;phosphoenolpyruvate-forming) | H(+) + oxaloacetate + phosphate <-> CO(2) + H2O + phosphoenolpyruvate | intracellular | 4.1.1.31 | Arth_0614 or Arth_0667 | -
ATP:oxaloacetate carboxy-lyase (transphosphorylating;phosphoenolpyruvate-forming) | CO(2) + ADP + phosphoenolpyruvate <-> ATP + oxaloacetate | intracellular | 4.1.1.49 | Arth_0614 or Arth_0667 | -
L-Aspartate:2-oxoglutarate aminotransferase | oxaloacetate + L-glutamate <-> 2-oxoglutarate + L-aspartate(1-) | intracellular | 2.6.1.1 | Arth_1423 or Arth_3157 or Arth_2838 or Arth_3795 or MetaCyc_GHIF_3065_MONOMER | -
L-Alanine:2-oxoglutarate aminotransferase | pyruvate + L-glutamate <-> 2-oxoglutarate + L-alanine zwitterion | intracellular | 2.6.1.2 | Arth_2838 or Arth_3795 or Arth_1744 or Arth_4012 or Arth_1423 or Arth_3157 or MetaCyc_GHIF_3870_MONOMER | -
(S)-malate:NAD+ oxidoreductase | H(+) + NADH(2-) + oxaloacetate <-> NAD(+) + (S)-malate | intracellular | 1.1.1.299, 1.1.1.37, 1.1.1.38 | MetaCyc_GHIF_4060_MONOMER | -
D-Fructose-1,6-bisphosphate 1-phosphohydrolase | H2O + D-fructofuranose 1,6-bisphosphate(4-) <-> beta-D-fructofuranose 6-phosphate(2-) + phosphate | intracellular | 3.1.3.11 | Arth_1184 or Arth_0237 or Arth_3003 or MetaCyc_GHIF_1211_MONOMER | -
D-fructose-6-phosphate D-erythrose-4-phosphate-lyase (adding phosphate; acetyl-phosphate-forming) | H2O + D-erythrose 4-phosphate(2-) + acetyl phosphate(2-) <-> beta-D-fructofuranose 6-phosphate(2-) + phosphate | intracellular | 4.1.2.22, 4.1.2.9 | Arth_0143 or MetaCyc_GHIF_148_MONOMER | -
Sedoheptulose 1,7-bisphosphate D-glyceraldehyde-3-phosphate-lyase | D-erythrose 4-phosphate(2-) + glycerone phosphate <-> sedoheptulose 1,7-bisphosphate(4-) | intracellular | 4.1.2.-, 4.1.2.13 | Arth_0518 or Arth_1712 | -
ATP:3-phospho-D-glycerate 1-phosphotransferase | 3-phosphonato-D-glyceroyl phosphate(4-) + ADP <-> 3-phospho-D-glycerate + ATP | intracellular | 2.7.2.3 | Arth_2088 or MetaCyc_GHIF_2132_MONOMER | -

Genes: Arth_0518, Arth_1712, MetaCyc_GHIF_281_MONOMER, MetaCyc_GHIF_528_MONOMER, MetaCyc_GHIF_1755_MONOMER, Arth_2087, Arth_2438, MetaCyc_GHIF_2131_MONOMER, MetaCyc_GHIF_2491_MONOMER, Arth_0889, Arth_2089, MetaCyc_GHIF_912_MONOMER, MetaCyc_GHIF_2133_MONOMER, Arth_1184, Arth_0237, Arth_3003, MetaCyc_GHIF_1211_MONOMER, Arth_2088, MetaCyc_GHIF_2132_MONOMER, Arth_1792, Arth_1793, Arth_2097, Arth_3957, Arth_3958, MetaCyc_GHIF_1835_MONOMER, MetaCyc_GHIF_1836_MONOMER, MetaCyc_GHIF_2141_MONOMER, MetaCyc_GHIF_4039_MONOMER, MetaCyc_GHIF_4040_MONOMER, Arth_0885, Arth_2408, Arth_3952, MetaCyc_GHIF_908_MONOMER, MetaCyc_GHIF_2458_MONOMER, MetaCyc_GHIF_4034_MONOMER, Arth_1673, MetaCyc_GHIF_1715_MONOMER, Arth_1423, Arth_3157, Arth_2838, Arth_3795, MetaCyc_GHIF_3065_MONOMER, Arth_1744, Arth_4012, MetaCyc_GHIF_3870_MONOMER, Arth_0614, Arth_0667, Arth_3432, Arth_3994, MetaCyc_GHIF_3505_MONOMER, MetaCyc_GHIF_4076_MONOMER, Arth_0143, MetaCyc_GHIF_148_MONOMER, MetaCyc_GHIF_4060_MONOMER, MetaCyc_GHIF_3843_MONOMER

Subsystem: Carbon fixation in photosynthetic organisms